Saccharomyces cerevisiae S288C_GCF_000146045.2.seed (wupeng1998/PEAR): Glutathione metabolism
Organism: Saccharomyces cerevisiae S288C
6 reactions and 9 genes.
The model file names no subsystems; reactions are grouped by the subsystem or pathway that their identifiers have in BiGG, VMH, KEGG or MetaCyc, so a group may be only a fragment of its pathway.

1. 5-oxo-L-proline amidohydrolase (ATP-hydrolysing) (rxn00186_c0), EC 3.5.2.9
   2 H2O + ATP + 5-Oxoproline → ADP + Phosphate + L-Glutamate + H+  (cytosol)
   Genes: NP_012707.1 or NP_012707.1

2. glutathione gamma-glutamylaminopeptidase (rxn00350_c0), EC 2.3.2.2, 3.4.19.13
   H2O + GSH ⇌ L-Glutamate + Cys-Gly  (cytosol)
   Genes: NP_013402.1

3. L-cysteinylglycine dipeptidase (rxn00650_c0), EC 3.4.11.1, 3.4.11.2, 3.4.11.23
   H2O + Cys-Gly ⇌ Glycine + L-Cysteine  (cytosol)
   Genes: NP_009462.2 or NP_013345.1

4. gamma-L-Glutamyl-L-cysteine:glycine ligase (ADP-forming) (rxn00351_c0), EC 6.3.2.3
   ATP + Glycine + gamma-Glutamylcysteine → ADP + Phosphate + GSH + H+  (cytosol)
   Genes: NP_014593.1

5. Glutathione:hydrogen-peroxide oxidoreductase (rxn00205_c0), EC 1.11.1.9
   H2O2 + 2 GSH → 2 H2O + Oxidized glutathione  (cytosol)
   Genes: NP_012899.3 or NP_012303.1 or NP_009803.3

6. glutathione:NADP+ oxidoreductase (rxn00086_c0), EC 1.6.4.2, 1.8.1.7
   NADP + 2 GSH ⇌ NADPH + H+ + Oxidized glutathione  (cytosol)
   Genes: NP_015234.1